Unassigned in Cutibacterium acnes HL083PA1
Subsystem of AGORA2 Cutibacterium acnes HL083PA1, a genome-scale metabolic model of Cutibacterium acnes HL083PA1, version 2.01. It holds 5 reactions and 22 genes.

- ATP + H+ + Propionate → Propinol adenylate + Diphosphate in the cytosol. Propanoate:CoA ligase (AMP-forming) irreversible, encoded by HMPREF9585_RS02315 or HMPREF9585_RS02320 or HMPREF9585_RS12735.
- Propinol adenylate + CoA ⇌ AMP + H+ + Propanoyl-CoA in the cytosol. Propinol Adenylate:Coa Ligase (AMP-Forming) Ec:6.2.1.17 Ec:6.2.1.1, encoded by HMPREF9585_RS12735 or HMPREF9585_RS02320 or HMPREF9585_RS02315.
- ATP + D-glycerate → 3-Phospho-D-glycerate + ADP + H+ in the cytosol. ATP:(R)-Glycerate 3-Phosphotransferase Ec:2.7.1.31, encoded by (HMPREF9585_RS00325 or HMPREF9585_RS12820 or HMPREF9585_RS10390 or HMPREF9585_RS0111620 or HMPREF9585_RS11755 or HMPREF9585_RS12255 or HMPREF9585_RS12815 or HMPREF9585_RS11960 or HMPREF9585_RS02205 or HMPREF9585_RS00710 or HMPREF9585_RS02500 or HMPREF9585_RS06925 or WP_073842130.1 or HMPREF9585_RS05415 or HMPREF9585_RS09940 or HMPREF9585_RS02510) or (HMPREF9585_RS00755 or WP_002520548.1).
- Isocitrate + NADP+ ⇌ oxalatosuccinate(3-) + H+ + NADPH in the cytosol. Isocitrate:NADP+ Oxidoreductase (Decarboxylating) Ec:1.1.1.42, encoded by HMPREF9585_RS03315.
- oxalatosuccinate(3-) + H+ → 2-Oxoglutarate + CO2 in the cytosol. Oxalosuccinate:NADP+ Oxidoreductase (Decarboxylating) Ec:1.1.1.42, encoded by HMPREF9585_RS03315.